Cardiolipin Biosynthesis CL(16:0/18:1(9Z)/20:0/20:4(5Z,8Z,11Z,14Z)) (SMP0098495, PW099518)

Organism: Drosophila melanogaster
Category: Metabolite Pathway / Metabolic

Steps:
1. NADH + Dihydroxyacetone phosphate + Hydrogen Ion => NAD + Glycerol 3-phosphate; catalysed by Glycerol-3-phosphate dehydrogenase [NAD(+)], cytoplasmic (Gpdh)
2. Palmityl-CoA + Glycerol 3-phosphate => Coenzyme A + LPA(16:0/0:0); catalysed by BcDNA.GH07066 (mino)
3. Oleoyl-CoA + LPA(16:0/0:0) => Coenzyme A + PA(16:0/18:1(9Z)); catalysed by 1-acyl-sn-glycerol-3-phosphate acyltransferase (Agpat1)
4. Transport: PA(16:0/18:1(9Z)) [Mitochondrial Outer Membrane] => PA(16:0/18:1(9Z)) [Mitochondrial Inner Membrane]
5. PA(16:0/18:1(9Z)) + Cytidine triphosphate => CDP-DG(16:0/18:1(9Z)) + Pyrophosphate; catalysed by Phosphatidate cytidylyltransferase (CdsA-RA); EC 2.7.7.41
6. CDP-DG(16:0/18:1(9Z)) + Glycerol 3-phosphate => Cytidine monophosphate + PGP(16:0/18:1(9Z)); catalysed by CDP-diacylglycerol--glycerol-3-phosphate 3-phosphatidyltransferase (PL D); EC 2.7.8.5
7. Water + PGP(16:0/18:1(9Z)) => PG(16:0/18:1(9Z)) + Phosphate; catalysed by Phosphatidylglycerophosphatase and protein-tyrosine phosphatase 1 (PTPMT1)
8. PG(16:0/18:1(9Z)) + CDP-DG(20:0/20:4(5Z,8Z,11Z,14Z)) => Cytidine monophosphate + CL(16:0/18:1(9Z)/20:0/20:4(5Z,8Z,11Z,14Z)); catalysed by Probable cardiolipin synthase (CMP-forming) (CLS)

Linked pathways:
Glycolysis via Dihydroxyacetone phosphate

Proteins:
Phosphatidate cytidylyltransferase (CdsA-RA, B6IDT4); BcDNA.GH07066 (mino, Q9Y137); 1-acyl-sn-glycerol-3-phosphate acyltransferase (Agpat1, Q9VYJ4); Glycerol-3-phosphate dehydrogenase [NAD(+)], cytoplasmic (Gpdh, Q9VML0); CDP-diacylglycerol--glycerol-3-phosphate 3-phosphatidyltransferase (PL D, Q9VE36); Phosphatidylglycerophosphatase and protein-tyrosine phosphatase 1 (PTPMT1, Q9VCI6); Probable cardiolipin synthase (CMP-forming) (CLS, Q9VBN4)

Metabolites:
CDP-DG(16:0/18:1(9Z)); CDP-DG(20:0/20:4(5Z,8Z,11Z,14Z)); CL(16:0/18:1(9Z)/20:0/20:4(5Z,8Z,11Z,14Z)); Coenzyme A; Cytidine monophosphate; Cytidine triphosphate; Dihydroxyacetone phosphate; Glycerol 3-phosphate; Hydrogen Ion; LPA(16:0/0:0); NAD; NADH; Oleoyl-CoA; PA(16:0/18:1(9Z)); PG(16:0/18:1(9Z)); PGP(16:0/18:1(9Z)); Palmityl-CoA; Phosphate; Pyrophosphate; Water

Summary:
Cardiolipin (CL) is an important component of the inner mitochondrial membrane where it constitutes about 20% of the total lipid composition. It is essential for the optimal function of numerous enzymes that are involved in mitochondrial energy metabolism (Wikipedia). Cardiolipin biosynthesis occurs mainly in the mitochondria, but there also exists an alternative synthesis route for CDP-diacylglycerol that takes place in the endoplasmic reticulum. This second route may supplement this pathway. All membrane-localized enzymes are coloured dark green in the image. First, dihydroxyacetone phosphate (or glycerone phosphate) from glycolysis is used by the cytosolic enzyme glycerol-3-phosphate dehydrogenase [NAD(+)] to synthesize sn-glycerol 3-phosphate. Second, the mitochondrial outer membrane enzyme glycerol-3-phosphate acyltransferase esterifies an acyl-group to the sn-1 position of sn-glycerol 3-phosphate to form 1-acyl-sn-glycerol 3-phosphate (lysophosphatidic acid or LPA). Third, the enzyme 1-acyl-sn-glycerol-3-phosphate acyltransferase converts LPA into phosphatidic acid (PA or 1,2-diacyl-sn-glycerol 3-phosphate) by esterifying an acyl-group to the sn-2 position of the glycerol backbone. PA is then transferred to the inner mitochondrial membrane to continue cardiolipin synthesis. Fourth, magnesium-dependent phosphatidate cytidylyltransferase catalyzes the conversion of PA into CDP-diacylglycerol. Fifth, CDP-diacylglycerol--glycerol-3-phosphate 3-phosphatidyltransferase synthesizes phosphatidylglycerophosphate (PGP). Sixth, phosphatidylglycerophosphatase and protein-tyrosine phosphatase dephosphorylates PGP to form phosphatidylglycerol (PG). Last, cardiolipin synthase catalyzes the synthesis of cardiolipin by transferring a phosphatidyl group from a second CDP-diacylglycerol to PG. It requires a divalent metal cation cofactor.

References:
PMID 21676256, PMID 22409430, PMID 21985965, PMID 10731132, PMID 12537568, PMID 12537572